One subsystem of 1262767.0 (lanl/friendlyNets), a genome-scale metabolic model of Catenibacterium sp. CAG:290: 6 reactions and 5 genes.
The model file names no subsystems; reactions are grouped by the subsystem or pathway that their identifiers have in BiGG, VMH, KEGG or MetaCyc, so a group may be only a fragment of its pathway.

1. ATP:4-amino-5-hydroxymethyl-2-methylpyrimidine 5-phosphotransferase, EC 2.7.1.49
   Toxopyrimidine + ATP => 4-Amino-5-phosphomethyl-2-methylpyrimidine + ADP + H+  (cytosol)
   Genes: CDE28498.1

2. ATP:4-amino-2-methyl-5-phosphomethylpyrimidine phosphotransferase, EC 2.7.4.7
   ATP + H+ + 4-Amino-5-phosphomethyl-2-methylpyrimidine => 4-Amino-2-methyl-5-diphosphomethylpyrimidine + ADP  (cytosol)
   Genes: CDE28498.1

3. thiC (gene name), EC 4.1.99.17
   S-Adenosyl-L-methionine + AIR <=> CO + Formate + L-Methionine + H+ + 4-Amino-5-phosphomethyl-2-methylpyrimidine + 5'-Deoxyadenosine  (cytosol)
   Genes: CDE28378.1

4. ATP:thiamine diphosphotransferase, EC 2.7.6.2
   Thiamin + ATP => TPP + AMP + H+  (cytosol)
   Genes: CDE28174.1

5. 1-Deoxy-D-xylulose-5-phosphate pyruvate-lyase (carboxylating), EC 2.2.1.7
   Pyruvate + H+ + Glyceraldehyde3-phosphate => CO2 + 1-deoxy-D-xylulose5-phosphate  (cytosol)
   Genes: CDE27762.1

6. ATP:4-methyl-5-(2-hydroxyethyl)-thiazole 2-phosphotransferase, EC 2.7.1.50
   4-Methyl-5--2-hydroxyethyl-thiazole + ATP => 4-Methyl-5--2-phosphoethyl-thiazole + ADP + H+  (cytosol)
   Genes: CDE28499.1

Subsystem: Thiamine metabolism